Path2Models BMID000000140861: Tryptophan metabolism
Organism: Synechocystis sp. PCC 6803 substr. GT-I
13 reactions and 8 genes.
The model assigns no subsystems; reactions are grouped by the KEGG pathway of their KEGG reaction, so a group may be only a fragment of its pathway. Arrows are two-way because the pipeline did not curate directions.

- CoA + acetoacetyl-CoA(4-) <-> 2 acetyl-CoA(4-) in the intracellular. Acetyl-CoA:acetyl-CoA C-acetyltransferase (EC 2.3.1.16, 2.3.1.9), encoded by SYNGTI_1306.
- H2O + N-formylanthranilate <-> H(+) + anthranilate + formate in the intracellular. N-Formylanthranilate amidohydrolase (EC 3.5.1.9), encoded by SYNGTI_1482.
- H(+) + L-kynurenine zwitterion + formate <-> N-formyl-L-kynurenine zwitterion + H2O in the intracellular. N-Formyl-L-kynurenine amidohydrolase (EC 3.5.1.9), encoded by SYNGTI_1482.
- H2O + 5-hydroxy-N-formylkynurenine <-> H(+) + 5-hydroxy-L-kynurenine + formate in the intracellular. Aryl-formylamine amidohydrolase (EC 3.5.1.9), encoded by SYNGTI_1482.
- H2O + indole-3-acetamide <-> NH4(+) + indole-3-acetate in the intracellular. Indole-3-acetamide amidohydrolase (EC 3.5.1.4), encoded by SYNGTI_2561 or MetaCyc_GJOT_2489_MONOMER.
- H(+) + indole-3-acetonitrile + 2 H2O <-> H(+) + NH4(+) + indole-3-acetate in the intracellular. 3-Indoleacetonitrile aminohydrolase (EC 3.5.5.1), encoded by MetaCyc_GJOT_2800_MONOMER.
- H2O + 5-hydroxykynurenamine + dioxygen <-> NH4(+) + H2O + hydrogen peroxide + quinoline-4,6-diol in the intracellular. 5-Hydroxykynurenamine:oxygen oxidoreductase(deaminating)(flavin-containing) (EC 1.4.3.4), encoded by SYNGTI_2176.
- dioxygen + 3-Hydroxykynurenamine <-> NH4(+) + hydrogen peroxide + quinoline-4,8-diol in the intracellular. 3-Hydroxykynurenamine:oxygen oxidoreductase(deaminating)(flavin-containing) (EC 1.4.3.4), encoded by SYNGTI_2176.
- H(+) + H2O + serotonin + dioxygen <-> H(+) + (5-hydroxyindol-3-yl)acetaldehyde + NH4(+) + hydrogen peroxide in the intracellular. 5-Hydroxytryptamine:oxygen oxidoreductase(deaminating)(flavin-containing) (EC 1.4.3.21, 1.4.3.22, 1.4.3.4), encoded by SYNGTI_2176.
- H(+) + H2O + dioxygen + tryptaminium <-> H(+) + NH4(+) + hydrogen peroxide + indole-3-acetaldehyde in the intracellular. Tryptamine:oxygen oxidoreductase(deaminating) (EC 1.4.3.21, 1.4.3.22, 1.4.3.4), encoded by SYNGTI_2176.
- H(+) + indole-3-acetaldehyde + NADPH <-> tryptophol + NADP(+) in the intracellular. indole-3-ethanol:NADP+ oxidoreductase (EC 1.1.1.-, 1.1.1.191, 1.1.1.2), encoded by MetaCyc_GJOT_1851_MONOMER.
- 2 H(+) + 2 hydrogen peroxide + 2 superoxide + Cinnavalininate <-> 2 3-hydroxyanthranilate + 4 dioxygen in the intracellular. R02670 (EC 1.11.1.21, 1.11.1.6), encoded by SYNGTI_1399.
- H2O + quinolinate(2-) <-> cis,cis-2-amino-3-(3-oxoprop-1-enyl)but-2-enedioate in the intracellular. R04293, no gene assigned.

Genes: SYNGTI_1306, SYNGTI_2176, SYNGTI_1482, SYNGTI_2561, MetaCyc_GJOT_2489_MONOMER, SYNGTI_1399, MetaCyc_GJOT_1851_MONOMER, MetaCyc_GJOT_2800_MONOMER